Mycobacterium tuberculosis H37Rv SEED model (ModelSEED/ProjectNotebooks): Vitamin B6 metabolism
Organism: Mycobacterium tuberculosis H37Rv
7 reactions and 3 genes.
The model file names no subsystems; reactions are grouped by the subsystem or pathway that their identifiers have in BiGG, VMH, KEGG or MetaCyc, so a group may be only a fragment of its pathway.

1. D-erythrose 4-phosphate:NAD+ oxidoreductase (rxn01331), EC 1.2.1.72
   H2O + NAD + D-Erythrose4-phosphate ⇌ NADH + 2 H+ + 4-Phosphoerythronate  (cytosol)
   Genes: unknown gene

2. 4-phospho-D-erythronate:NAD+ 2-oxidoreductase (rxn02939), EC 1.1.1.290
   NAD + 4-Phosphoerythronate ⇌ NADH + H+ + 2-Oxo-3-hydroxy-4-phosphobutanoate  (cytosol)
   Genes: unknown gene

3. O-Phospho-4-hydroxy-L-threonine:2-oxoglutarate aminotransferase (rxn03445), EC 2.6.1.52
   2-Oxoglutarate + 4-(Phosphonooxy)-threonine ⇌ L-Glutamate + 2-Oxo-3-hydroxy-4-phosphobutanoate  (cytosol)
   Genes: peg.885

4. Pyridoxine:oxygen oxidoreductase (deaminating) (rxn01252), EC 1.1.3.12
   O2 + Pyridoxol ⇌ H2O2 + Pyridoxal  (cytosol)
   Genes: peg.2609

5. O-Phospho-4-hydroxy-L-threonine phospho-lyase (adding water) (rxn03446), EC 4.2.3.1
   H2O + 4-(Phosphonooxy)-threonine → Phosphate + H+ + 4-Hydroxy-L-threonine  (cytosol)
   Genes: peg.1297

6. Pyridoxine 5-phosphate:oxygen oxidoreductase (deaminating) (rxn00209), EC 1.4.3.5
   O2 + Pyridoxine phosphate ⇌ Pyridoxal phosphate + H2O2  (cytosol)
   Genes: peg.2609

7. Pyridoxamine-5'-phosphate:oxygen oxidoreductase (deaminating) (rxn00208), EC 1.4.3.5
   H2O + O2 + Pyridoxamine phosphate → NH3 + Pyridoxal phosphate + H2O2  (cytosol)
   Genes: peg.2609